# Metabolic pathways - Hymenobacter volaticus (part 6 of 6)
KEGG pathway hvl01100
Organism: Hymenobacter volaticus (Prokaryotes > Bacteria > Bacteroidota > Hymenobacter)
Derived from the reference map by orthology, which does not show that the pathway is active here.

## Further reactions
- Naringenin 7-O-beta-D-glucoside <=> Naringin. Naringin + H2O <=> Naringenin 7-O-beta-D-glucoside + beta-L-Rhamnose (R13064, EC 3.2.1.40). Catalysed by alpha-L-rhamnosidase: MUN86_09015, MUN86_23630.
- Naringenin <=> Naringenin 7-O-beta-D-glucoside. Naringenin 7-O-beta-D-glucoside + H2O <=> Naringenin + beta-D-Glucose (R13081, EC 3.2.1.21). Catalysed by beta-glucosidase: bglX, MUN86_07205, MUN86_08440, MUN86_25310; beta-glucosidase: MUN86_12895.
- Spirilloxanthin <=> 2-Ketospirilloxanthin. Spirilloxanthin + 2 Oxygen + 4 Reduced ferredoxin + 4 H+ <=> 2-Ketospirilloxanthin + 3 H2O + 4 Oxidized ferredoxin (R07525, EC 1.14.15.9). Catalysed by spheroidene monooxygenase: MUN86_12355.
- 2-Ketospirilloxanthin <=> 2,2'-Diketospirilloxanthin. 2-Ketospirilloxanthin + 2 Oxygen + 4 Reduced ferredoxin + 4 H+ <=> 2,2'-Diketospirilloxanthin + 3 H2O + 4 Oxidized ferredoxin (R07526, EC 1.14.15.9). Catalysed by spheroidene monooxygenase: MUN86_12355.
- (S)-4-Hydroxymandelonitrile <=> Dhurrin. Dhurrin + H2O <=> (S)-4-Hydroxymandelonitrile + beta-D-Glucose (R10035, EC 3.2.1.21). Catalysed by beta-glucosidase: bglX, MUN86_07205, MUN86_08440, MUN86_25310; beta-glucosidase: MUN86_12895.
- N-Acylsphingosine <=> Glucosylceramide. Glucosylceramide + H2O <=> D-Glucose + N-Acylsphingosine (R01498, EC 3.2.1.45). Catalysed by glucosylceramidase: MUN86_15310, MUN86_23935, MUN86_23940, MUN86_23945.
- L-Ribulose 5-phosphate <=> L-Ribulose. ATP + L-Ribulose <=> ADP + L-Ribulose 5-phosphate (R02439, EC 2.7.1.16). Catalysed by L-ribulokinase: MUN86_06725.
- Molybdoenzyme molybdenum cofactor <=> Guanylyl molybdenum cofactor. Molybdoenzyme molybdenum cofactor + GTP <=> Guanylyl molybdenum cofactor + Diphosphate (R11581, EC 2.7.7.77). Catalysed by molybdenum cofactor guanylyltransferase: MUN86_00070.
- Molybdoenzyme molybdenum cofactor <=> Cytidylyl molybdenum cofactor. Molybdoenzyme molybdenum cofactor + CTP <=> Cytidylyl molybdenum cofactor + Diphosphate (R11582, EC 2.7.7.76). Catalysed by molybdenum cofactor cytidylyltransferase: MUN86_07815.
- Propanoate <=> Propanoyl phosphate. ATP + Propanoate <=> ADP + Propanoyl phosphate (R01353, EC 2.7.2.1). Catalysed by acetate kinase: MUN86_22210.
- D-Tagatose 6-phosphate <=> D-Tagatose 1,6-bisphosphate. D-Tagatose 6-phosphate + ATP <=> D-Tagatose 1,6-bisphosphate + ADP (R03236, EC 2.7.1.11). Catalysed by 6-phosphofructokinase 2: MUN86_03305.
- D-Tagatose 6-phosphate <=> D-Tagatose 1,6-bisphosphate. CTP + D-Tagatose 6-phosphate <=> CDP + D-Tagatose 1,6-bisphosphate (R03237, EC 2.7.1.11). Catalysed by 6-phosphofructokinase 2: MUN86_03305.
- D-Tagatose 6-phosphate <=> D-Tagatose 1,6-bisphosphate. UTP + D-Tagatose 6-phosphate <=> UDP + D-Tagatose 1,6-bisphosphate (R03238, EC 2.7.1.11). Catalysed by 6-phosphofructokinase 2: MUN86_03305.
- D-Tagatose 6-phosphate <=> D-Tagatose 1,6-bisphosphate. ITP + D-Tagatose 6-phosphate <=> IDP + D-Tagatose 1,6-bisphosphate (R03239, EC 2.7.1.11). Catalysed by 6-phosphofructokinase 2: MUN86_03305.
- myo-Inositol 4-phosphate <=> myo-Inositol. myo-Inositol 4-phosphate + H2O <=> myo-Inositol + Orthophosphate (R01186, EC 3.1.3.25). Catalysed by myo-inositol-1(or 4)-monophosphatase: MUN86_22570, MUN86_29455.
- Putrescine <=> N-Acetylputrescine. Acetyl-CoA + Putrescine <=> CoA + N-Acetylputrescine (R01154, EC 2.3.1.57). Catalysed by diamine N-acetyltransferase: MUN86_19125.
- 5-Hydroxy-N-formylkynurenine <=> 5-Hydroxykynurenine. 5-Hydroxy-N-formylkynurenine + H2O <=> 5-Hydroxykynurenine + Formate (R04911, EC 3.5.1.9). Catalysed by arylformamidase: MUN86_14405.
- Creatinine <=> Creatine. Creatinine + H2O <=> Creatine (R01884, EC 3.5.2.10). Catalysed by creatinine amidohydrolase: MUN86_22175.
- Creatinine <=> N-Methylhydantoin. Creatinine + H2O <=> N-Methylhydantoin + Ammonia (R02922, EC 3.5.4.21). Catalysed by cytosine/creatinine deaminase: MUN86_13155.
- L-Glutamate 5-semialdehyde <=> L-Glutamate. L-Glutamate 5-semialdehyde + NAD+ + H2O <=> L-Glutamate + NADH + H+ (R00245, EC 1.2.1.88). Catalysed by 1-pyrroline-5-carboxylate dehydrogenase: pruA.
- 3'-Phosphoadenylyl sulfate <=> Adenylyl sulfate. 3'-Phosphoadenylyl sulfate + H2O <=> Adenylyl sulfate + Orthophosphate (R00508, EC 3.1.3.7). Catalysed by bifunctional oligoribonuclease and PAP phosphatase NrnA: MUN86_02850.
- D-Galactose <=> D-Tagatose (R13545, EC 5.3.1.4). Catalysed by L-arabinose isomerase: araA.
- UDP-L-arabinose <=> UDP-L-arabinofuranose (R09009, EC 5.4.99.9). Catalysed by UDP-galactopyranose mutase: glf.
- Arabinan <=> L-Arabinose. Arabinan + H2O <=> Arabinan + L-Arabinose (R01762, EC 3.2.1.55). Catalysed by alpha-L-arabinofuranosidase: MUN86_24540.
- Lactose <=> alpha-D-Glucose + D-Galactose. Lactose + H2O <=> alpha-D-Glucose + D-Galactose (R01678, EC 3.2.1.23). Catalysed by beta-galactosidase: MUN86_08180, MUN86_09130, MUN86_09135, MUN86_12260, MUN86_19705, MUN86_19715, MUN86_23625, MUN86_23925, MUN86_25750, MUN86_25830.
- Raffinose <=> Sucrose. Raffinose + H2O <=> D-Galactose + Sucrose (R01103, EC 3.2.1.22). Catalysed by alpha-galactosidase: MUN86_15580, MUN86_25740.
- Melibiose <=> D-Glucose. Melibiose + H2O <=> D-Galactose + D-Glucose (R01101, EC 3.2.1.22). Catalysed by alpha-galactosidase: MUN86_15580, MUN86_25740.
- D-Gal alpha 1->6D-Gal alpha 1->6D-Glucose <=> D-Galactose. D-Gal alpha 1->6D-Gal alpha 1->6D-Glucose + H2O <=> D-Galactose + Melibiose (R05549, EC 3.2.1.22). Catalysed by alpha-galactosidase: MUN86_15580, MUN86_25740.
- Raffinose <=> Stachyose. Stachyose + H2O <=> Raffinose + D-Galactose (R03634, EC 3.2.1.22). Catalysed by alpha-galactosidase: MUN86_15580, MUN86_25740.
- sn-Glycerol 3-phosphate <=> Glycerol. ATP + Glycerol <=> ADP + sn-Glycerol 3-phosphate (R00847, EC 2.7.1.30). Catalysed by glycerol kinase: glpK (MUN86_06770).
- sn-Glycerol 3-phosphate <=> Glycerone phosphate. sn-Glycerol 3-phosphate + FAD <=> Glycerone phosphate + FADH2 (R00848, EC 1.1.5.3). Catalysed by glycerol-3-phosphate dehydrogenase: MUN86_06765.
- sn-Glycerol 3-phosphate <=> 1-Acyl-sn-glycerol 3-phosphate. Acyl phosphate + sn-Glycerol 3-phosphate <=> 1-Acyl-sn-glycerol 3-phosphate + Orthophosphate (R12241, EC 2.3.1.275). Catalysed by acyl phosphate:glycerol-3-phosphate acyltransferase: plsY (MUN86_02320).
- 1,2-Diacyl-sn-glycerol <=> Phosphatidate. ATP + 1,2-Diacyl-sn-glycerol <=> ADP + Phosphatidate (R02240, EC 2.7.1.107). Catalysed by diacylglycerol kinase (ATP): MUN86_22480.
- N-Acetyl-D-glucosamine 6-phosphate <=> D-Glucosamine 6-phosphate. N-Acetyl-D-glucosamine 6-phosphate + H2O <=> D-Glucosamine 6-phosphate + Acetate (R02059, EC 3.5.1.25). Catalysed by N-acetylglucosamine-6-phosphate deacetylase: nagA (MUN86_29360).
- N-Acetyl-D-glucosamine 6-phosphate <=> N-Acetylmuramic acid 6-phosphate. (R)-Lactate + N-Acetyl-D-glucosamine 6-phosphate <=> N-Acetylmuramic acid 6-phosphate + H2O (R08555, EC 4.2.1.126). Catalysed by N-acetylmuramic acid 6-phosphate etherase: murQ (MUN86_02130).
- 1-Aminocyclopropane-1-carboxylate <=> 2-Oxobutanoate. 1-Aminocyclopropane-1-carboxylate + H2O <=> 2-Oxobutanoate + Ammonia (R00997, EC 3.5.99.7). Catalysed by 1-aminocyclopropane-1-carboxylate deaminase: MUN86_01850.
- Lactosylceramide <=> Globotriaosylceramide. H2O + Globotriaosylceramide <=> D-Galactose + Lactosylceramide (R05961, EC 3.2.1.22). Catalysed by alpha-galactosidase: MUN86_15580, MUN86_25740.
- Globotriaosylceramide <=> Globoside. H2O + Globoside <=> N-Acetyl-D-galactosamine + Globotriaosylceramide (R05963, EC 3.2.1.52). Catalysed by hexosaminidase: MUN86_16985, MUN86_30225.
- GM3 <=> GM2. GM2 + H2O <=> GM3 + N-Acetyl-D-galactosamine (R06004, EC 3.2.1.52). Catalysed by hexosaminidase: MUN86_16985, MUN86_30225.
- 4-(4-Deoxy-alpha-D-gluc-4-enuronosyl)-D-galacturonate <=> 5-Dehydro-4-deoxy-D-glucuronate. 4-(4-Deoxy-alpha-D-gluc-4-enuronosyl)-D-galacturonate <=> 2 5-Dehydro-4-deoxy-D-glucuronate (R04382, EC 4.2.2.6). Catalysed by oligogalacturonide lyase: MUN86_14610.
- 5-Dehydro-4-deoxy-D-glucuronate <=> (4S)-4,6-Dihydroxy-2,5-dioxohexanoate (R04383, EC 5.3.1.17). Catalysed by 4-deoxy-L-threo-5-hexosulose-uronate ketol-isomerase: kduI (MUN86_07455).
- Digalacturonate <=> 4-Deoxy-L-threo-hex-4-enopyranuronate. Digalacturonate <=> 4-Deoxy-L-threo-hex-4-enopyranuronate + D-Galacturonate (R13198, EC 4.2.2.6). Catalysed by oligogalacturonide lyase: MUN86_14610.
- 4-Deoxy-L-threo-hex-4-enopyranuronate <=> 5-Dehydro-4-deoxy-D-glucuronate (R13196, EC 4.2.99.25). Catalysed by unsaturated pyranuronate lyase: MUN86_07460.
- Ethanolamine <=> Acetaldehyde. Ethanolamine <=> Acetaldehyde + Ammonia (R00749, EC 4.3.1.7). Catalysed by ethanolamine ammonia-lyase large subunit: MUN86_01045; ethanolamine ammonia-lyase small subunit: eutC (MUN86_21095).
- Phosphatidylglycerophosphate <=> Phosphatidylglycerol. Phosphatidylglycerophosphate + H2O <=> Phosphatidylglycerol + Orthophosphate (R02029, EC 3.1.3.27). Catalysed by phosphatidylglycerophosphatase A: MUN86_23290.
- D-Glucose 6-phosphate <=> D-Glucose. ATP + D-Glucose <=> ADP + D-Glucose 6-phosphate (R00299, EC 2.7.1.2). Catalysed by glucokinase: MUN86_24120.
- D-Glucose 6-phosphate <=> D-Fructose 6-phosphate (R00771, EC 5.3.1.9). Catalysed by transaldolase / glucose-6-phosphate isomerase: MUN86_06845.
- D-Glucose 6-phosphate <=> 1D-myo-Inositol 3-phosphate (R07324, EC 5.5.1.4). Catalysed by myo-inositol-1-phosphate synthase: MUN86_29115.
- Lactosylceramide <=> Glucosylceramide. Lactosylceramide + H2O <=> Glucosylceramide + D-Galactose (R03355, EC 3.2.1.23). Catalysed by beta-galactosidase: MUN86_08180, MUN86_09130, MUN86_09135, MUN86_12260, MUN86_19705, MUN86_19715, MUN86_23625, MUN86_23925, MUN86_25750, MUN86_25830.
- Lactosylceramide sulfate <=> Gangliotriaosylceramide-II3 sulfate. Gangliotriaosylceramide-II3 sulfate + H2O <=> Lactosylceramide sulfate + N-Acetyl-D-galactosamine (R12963, EC 3.2.1.52). Catalysed by hexosaminidase: MUN86_16985, MUN86_30225.
- Cys-Gly <=> Glycine + L-Cysteine. Cys-Gly + H2O <=> L-Cysteine + Glycine (R00899, EC 3.4.11.2). Catalysed by aminopeptidase N: MUN86_07125, MUN86_12210, MUN86_13770, MUN86_19460.
- R-S-Cysteinylglycine <=> S-Substituted L-cysteine. R-S-Cysteinylglycine + H2O <=> S-Substituted L-cysteine + Glycine (R04951, EC 3.4.11.2). Catalysed by aminopeptidase N: MUN86_07125, MUN86_12210, MUN86_13770, MUN86_19460.
- Glutathione disulfide <=> Glutathione. Hydrogen peroxide + 2 Glutathione <=> Glutathione disulfide + 2 H2O (R00274, EC 1.11.1.9). Catalysed by glutathione peroxidase: MUN86_16055, MUN86_23990.
- Nitroalkane <=> Nitrite. Ethylnitronate + Oxygen + Reduced FMN <=> Acetaldehyde + Nitrite + FMN + H2O (R00025, EC 1.13.12.16). Catalysed by nitronate monooxygenase: MUN86_28870.
- 4-Hydroxy-2-oxoglutarate <=> Glyoxylate. 4-Hydroxy-2-oxoglutarate <=> Pyruvate + Glyoxylate (R00470, EC 4.1.3.42). Catalysed by 2-dehydro-3-deoxyphosphogluconate aldolase / (4S)-4-hydroxy-2-oxoglutarate aldolase: MUN86_07495, MUN86_23680.
- L-Asparagine <=> L-Aspartate. L-Asparagine + H2O <=> L-Aspartate + Ammonia (R00485, EC 3.5.1.1). Catalysed by L-asparaginase: MUN86_07650; L-asparaginase / beta-aspartyl-peptidase: MUN86_04105, MUN86_12960.
- Nitrile <=> Ammonia. Nitrile + 2 H2O <=> Carboxylate + Ammonia (R00540, EC 3.5.5.1). Catalysed by nitrilase: MUN86_22740.
- L-Asparagine <=> L-Aspartate. ATP + L-Aspartate + L-Glutamine + H2O <=> AMP + Diphosphate + L-Asparagine + L-Glutamate (R00578, EC 6.3.5.4). Catalysed by asparagine synthase (glutamine-hydrolysing): asnB (MUN86_04690).
- ITP <=> IMP. ITP + H2O <=> IMP + Diphosphate (R00720, EC 3.6.1.66). Catalysed by XTP/dITP diphosphohydrolase: rdgB.
- Ethanol <=> Acetaldehyde. Ethanol + NADP+ <=> Acetaldehyde + NADPH + H+ (R00746, EC 1.1.1.2). Catalysed by alcohol dehydrogenase (NADP+): MUN86_03410, MUN86_07145.
- Dolichyl phosphate D-mannose <=> GDP-mannose + Dolichyl phosphate. GDP-mannose + Dolichyl phosphate <=> GDP + Dolichyl phosphate D-mannose (R01009, EC 2.4.1.83). Catalysed by dolichol-phosphate mannosyltransferase: MUN86_16110.
- ADP-ribose <=> D-Ribose 5-phosphate. ADP-ribose + H2O <=> AMP + D-Ribose 5-phosphate (R01054, EC 3.6.1.13, 3.6.1.-). Catalysed by ADP-ribose diphosphatase: MUN86_12920.
- O-Acetyl-L-homoserine <=> L-Homocysteine. O-Acetyl-L-homoserine + Hydrogen sulfide <=> L-Homocysteine + Acetate (R01287, EC 2.5.1.49). Catalysed by O-acetylhomoserine (thiol)-lyase: MUN86_20070.
- 2-Oxosuccinamate <=> Oxaloacetate. 2-Oxosuccinamate + H2O <=> Oxaloacetate + Ammonia (R00348, EC 3.5.1.3). Catalysed by omega-amidase: MUN86_20700.
- 5-Methylcytosine <=> Thymine. 5-Methylcytosine + H2O <=> Thymine + Ammonia (R01411, EC 3.5.4.1). Catalysed by cytosine/creatinine deaminase: MUN86_13155.
- 1,4-beta-D-Xylan <=> D-Xylose. D-Xylose + 1,4-beta-D-Xylan <=> 1,4-beta-D-Xylan + H2O (R01433, EC 3.2.1.37). Catalysed by xylan 1,4-beta-xylosidase: MUN86_06835, MUN86_25250.
- D-Xylose <=> D-Xylulose (R01432, EC 5.3.1.5). Catalysed by xylose isomerase: xylA.
- Deoxycytidine <=> dCMP. dCMP + H2O <=> Deoxycytidine + Orthophosphate (R01664, EC 3.1.3.5). Catalysed by 5'-nucleotidase: MUN86_17425; 5'/3'-nucleotidase: surE.
- Deoxycytidine <=> dCMP. ATP + Deoxycytidine <=> ADP + dCMP (R01666, EC 2.7.1.74). Catalysed by deoxyadenosine/deoxycytidine kinase: MUN86_05620.
- Pyridoxal <=> Pyridoxine. Pyridoxine + NADP+ <=> Pyridoxal + NADPH + H+ (R01708, EC 1.1.1.65). Catalysed by pyridoxine 4-dehydrogenase: MUN86_10590, MUN86_16330.
- Pyridoxal <=> Pyridoxamine. Pyridoxamine + H2O + Oxygen <=> Pyridoxal + Ammonia + Hydrogen peroxide (R01710, EC 1.4.3.5). Catalysed by pyridoxamine 5'-phosphate oxidase: pdxH.
- Pyridoxal <=> Pyridoxine. Pyridoxine + Oxygen <=> Pyridoxal + Hydrogen peroxide (R01711, EC 1.4.3.5). Catalysed by pyridoxamine 5'-phosphate oxidase: pdxH.
- (R)-S-Lactoylglutathione <=> (R)-Lactate. (R)-S-Lactoylglutathione + H2O <=> Glutathione + (R)-Lactate (R01736, EC 3.1.2.6). Catalysed by hydroxyacylglutathione hydrolase: MUN86_02645, MUN86_06185.
- O-Acetyl-L-homoserine <=> L-Homoserine. Acetyl-CoA + L-Homoserine <=> CoA + O-Acetyl-L-homoserine (R01776, EC 2.3.1.31). Catalysed by homoserine O-acetyltransferase/O-succinyltransferase: metX.
- O-Acetyl-L-homoserine <=> L-Homocysteine. O-Acetyl-L-homoserine + Thiosulfate + Thioredoxin + H+ <=> L-Homocysteine + Sulfite + Thioredoxin disulfide + Acetate (R02026). Catalysed by cystathionine gamma-synthase: MUN86_04270; O-acetylhomoserine (thiol)-lyase: MUN86_20070.
- Nicotinamide-beta-riboside <=> Nicotinamide D-ribonucleotide. Nicotinamide D-ribonucleotide + H2O <=> Nicotinamide-beta-riboside + Orthophosphate (R02323, EC 3.1.3.5). Catalysed by 5'-nucleotidase: MUN86_17425; 5'/3'-nucleotidase: surE.
- Nicotinamide D-ribonucleotide <=> NAD+. ATP + Nicotinamide D-ribonucleotide <=> Diphosphate + NAD+ (R00137, EC 2.7.7.1, 2.7.7.18). Catalysed by nicotinate-nucleotide adenylyltransferase: MUN86_19485; HTH-type transcriptional regulator, transcriptional repressor of NAD biosynthesis genes: MUN86_06580.
- Nicotinamide D-ribonucleotide <=> Nicotinate D-ribonucleotide. Nicotinamide D-ribonucleotide + H2O <=> Nicotinate D-ribonucleotide + Ammonia (R02322, EC 3.5.1.42). Catalysed by nicotinamide-nucleotide amidase: MUN86_05575.
- Nicotinamide-beta-riboside <=> Nicotinamide D-ribonucleotide. ATP + Nicotinamide-beta-riboside <=> ADP + Nicotinamide D-ribonucleotide (R02324, EC 2.7.1.22). Catalysed by HTH-type transcriptional regulator, transcriptional repressor of NAD biosynthesis genes: MUN86_06580.
- L-Rhamnose <=> L-Rhamnulose (R02437, EC 5.3.1.14). Catalysed by L-rhamnose isomerase / sugar isomerase: MUN86_14480.
- Deoxycytidine <=> Deoxyuridine. Deoxycytidine + H2O <=> Deoxyuridine + Ammonia (R02485, EC 3.5.4.5). Catalysed by cytidine deaminase: cdd.
- Deoxyuridine <=> dUMP. ATP + Deoxyuridine <=> ADP + dUMP (R02099, EC 2.7.1.21). Catalysed by thymidine kinase: MUN86_02815.
- Deoxyuridine <=> dUMP. dUMP + H2O <=> Deoxyuridine + Orthophosphate (R02102, EC 3.1.3.5). Catalysed by 5'-nucleotidase: MUN86_17425; 5'/3'-nucleotidase: surE.
- Deoxyuridine <=> Uracil. Deoxyuridine + Orthophosphate <=> Uracil + 2-Deoxy-D-ribose 1-phosphate (R02484, EC 2.4.2.3). Catalysed by uridine phosphorylase: MUN86_07975.
- (R)-S-Lactoylglutathione <=> Methylglyoxal. (R)-S-Lactoylglutathione <=> Glutathione + Methylglyoxal (R02530, EC 4.4.1.5). Catalysed by lactoylglutathione lyase: MUN86_06785, MUN86_24840.
- beta-D-Fructose 6-phosphate <=> alpha-D-Glucose 6-phosphate. alpha-D-Glucose 6-phosphate <=> beta-D-Fructose 6-phosphate (R02740, EC 5.3.1.9). Catalysed by transaldolase / glucose-6-phosphate isomerase: MUN86_06845.
- 2-Deoxy-D-ribose 5-phosphate <=> D-Glyceraldehyde 3-phosphate. 2-Deoxy-D-ribose 5-phosphate <=> D-Glyceraldehyde 3-phosphate + Acetaldehyde (R01066, EC 4.1.2.4). Catalysed by deoxyribose-phosphate aldolase: deoC (MUN86_19095).
- 3-Oxoacyl-[acyl-carrier protein] <=> (3R)-3-Hydroxyacyl-[acyl-carrier protein]. (3R)-3-Hydroxyacyl-[acyl-carrier protein] + NADP+ <=> 3-Oxoacyl-[acyl-carrier protein] + NADPH + H+ (R02767, EC 1.1.1.100). Catalysed by 3-oxoacyl-[acyl-carrier protein] reductase: fabG, MUN86_16345, MUN86_21375, MUN86_24715, MUN86_26980, MUN86_27825.
- (3R)-3-Hydroxyacyl-[acyl-carrier protein] <=> trans-2,3-Dehydroacyl-[acyl-carrier protein]. (3R)-3-Hydroxyacyl-[acyl-carrier protein] <=> trans-2,3-Dehydroacyl-[acyl-carrier protein] + H2O (R10208, EC 4.2.1.59). Catalysed by UDP-3-O-[3-hydroxymyristoyl] N-acetylglucosamine deacetylase / 3-hydroxyacyl-[acyl-carrier-protein] dehydratase: MUN86_08060.
- UDP-N-acetylmuramoyl-L-alanine <=> UDP-N-acetylmuramoyl-L-alanyl-D-glutamate. ATP + UDP-N-acetylmuramoyl-L-alanine + D-Glutamate <=> ADP + Orthophosphate + UDP-N-acetylmuramoyl-L-alanyl-D-glutamate (R02783, EC 6.3.2.9). Catalysed by UDP-N-acetylmuramoylalanine--D-glutamate ligase: murD (MUN86_06430).
- UDP-N-acetylmuramoyl-L-alanyl-gamma-D-glutamyl-L-lysine <=> UDPMurNAc(oyl-L-Ala-D-gamma-Glu-L-Lys-D-Ala-D-Ala). ATP + UDP-N-acetylmuramoyl-L-alanyl-gamma-D-glutamyl-L-lysine + D-Alanyl-D-alanine <=> ADP + Orthophosphate + UDPMurNAc(oyl-L-Ala-D-gamma-Glu-L-Lys-D-Ala-D-Ala) (R04573, EC 6.3.2.10). Catalysed by Alr-MurF fusion protein: MUN86_01870; UDP-N-acetylmuramoyl-tripeptide--D-alanyl-D-alanine ligase: MUN86_20710.
- UDPMurNAc(oyl-L-Ala-D-gamma-Glu-L-Lys-D-Ala-D-Ala) <=> MurAc(oyl-L-Ala-D-gamma-Glu-L-Lys-D-Ala-D-Ala)-diphospho-undecaprenol. UDPMurNAc(oyl-L-Ala-D-gamma-Glu-L-Lys-D-Ala-D-Ala) + di-trans,poly-cis-Undecaprenyl phosphate <=> UMP + MurAc(oyl-L-Ala-D-gamma-Glu-L-Lys-D-Ala-D-Ala)-diphospho-undecaprenol (R05629, EC 2.7.8.13). Catalysed by phospho-N-acetylmuramoyl-pentapeptide-transferase: mraY.
- MurAc(oyl-L-Ala-D-gamma-Glu-L-Lys-D-Ala-D-Ala)-diphospho-undecaprenol <=> Undecaprenyl-diphospho-N-acetylmuramoyl-(N-acetylglucosamine)-L-alanyl-gamma-D-glutamyl-L-lysyl-D-alanyl-D-alanine. MurAc(oyl-L-Ala-D-gamma-Glu-L-Lys-D-Ala-D-Ala)-diphospho-undecaprenol + UDP-N-acetyl-alpha-D-glucosamine <=> Undecaprenyl-diphospho-N-acetylmuramoyl-(N-acetylglucosamine)-L-alanyl-gamma-D-glutamyl-L-lysyl-D-alanyl-D-alanine + UDP (R05662, EC 2.4.1.227). Catalysed by UDP-N-acetylglucosamine--N-acetylmuramyl-(pentapeptide) pyrophosphoryl-undecaprenol N-acetylglucosamine transferase: murG.
- XTP <=> Xanthosine 5'-phosphate. XTP + H2O <=> Xanthosine 5'-phosphate + Diphosphate (R02720, EC 3.6.1.66). Catalysed by XTP/dITP diphosphohydrolase: rdgB.
- Pantetheine <=> Pantetheine 4'-phosphate. ATP + Pantetheine <=> ADP + Pantetheine 4'-phosphate (R02971, EC 2.7.1.33). Catalysed by type III pantothenate kinase: MUN86_23005.
- UDP-N-acetylmuramoyl-L-alanine <=> UDP-N-acetylmuramate. ATP + UDP-N-acetylmuramate + L-Alanine <=> ADP + Orthophosphate + UDP-N-acetylmuramoyl-L-alanine (R03193, EC 6.3.2.8). Catalysed by UDP-N-acetylmuramate--alanine ligase: murC (MUN86_06445).
- O-Acetyl-L-homoserine <=> L-Cystathionine. O-Acetyl-L-homoserine + L-Cysteine <=> L-Cystathionine + Acetate (R03217, EC 2.5.1.48). Catalysed by cystathionine gamma-synthase: MUN86_04270.
- 3'-AMP <=> Adenosine. 3'-AMP + H2O <=> Adenosine + Orthophosphate (R01562, EC 3.1.3.6). Catalysed by 5'/3'-nucleotidase: surE.
- 3'-UMP <=> Uridine. 3'-UMP + H2O <=> Uridine + Orthophosphate (R01877, EC 3.1.3.6). Catalysed by 5'/3'-nucleotidase: surE.
- Carbamate <=> Carbamoyl phosphate. ATP + Carbamate <=> ADP + Carbamoyl phosphate (R01395, EC 6.3.5.5). Catalysed by carbamoyl-phosphate synthase large subunit: carB; carbamoyl-phosphate synthase small subunit: carA.
- D-Allose 6-phosphate <=> D-Allulose 6-phosphate (R09030, EC 5.3.1.6). Catalysed by ribose 5-phosphate isomerase B: rpiB.
- Hydrogen selenide <=> Selenophosphoric acid. ATP + Hydrogen selenide + H2O <=> AMP + Selenophosphoric acid + Orthophosphate (R03595, EC 2.7.9.3). Catalysed by selenide, water dikinase: selD (MUN86_01925).
- Phylloquinone <=> Phylloquinol. Phylloquinone + NADH + H+ <=> Phylloquinol + NAD+ (R03816, EC 1.6.5.2). Catalysed by NAD(P)H dehydrogenase (quinone): MUN86_24630, MUN86_27175, MUN86_30375.
- Glutaminyl-tRNA <=> L-Glutamyl-tRNA(Gln). Glutaminyl-tRNA + L-Glutamate + Orthophosphate + ADP <=> L-Glutamyl-tRNA(Gln) + L-Glutamine + ATP + H2O (R03905, EC 6.3.5.7). Catalysed by aspartyl-tRNA(Asn)/glutamyl-tRNA(Gln) amidotransferase subunit A: gatA (MUN86_20265); aspartyl-tRNA(Asn)/glutamyl-tRNA(Gln) amidotransferase subunit B: gatB (MUN86_12100); aspartyl-tRNA(Asn)/glutamyl-tRNA(Gln) amidotransferase subunit C: gatC (MUN86_17280).
- 3'-CMP <=> Cytidine. 3'-CMP + H2O <=> Cytidine + Orthophosphate (R02370, EC 3.1.3.6). Catalysed by 5'/3'-nucleotidase: surE.
- Globoside <=> alpha-D-Galactosyl-(1->4)-beta-D-galactosyl-(1->4)-beta-D-glucosyl-(1<->1)-ceramide. alpha-D-Galactosyl-(1->4)-beta-D-galactosyl-(1->4)-beta-D-glucosyl-(1<->1)-ceramide + N-Acetyl-D-galactosamine <=> Globoside + H2O (R04184, EC 3.2.1.52). Catalysed by hexosaminidase: MUN86_16985, MUN86_30225.
- alpha-D-Galactosyl-(1->4)-beta-D-galactosyl-(1->4)-beta-D-glucosyl-(1<->1)-ceramide <=> Lactosylceramide. alpha-D-Galactosyl-(1->4)-beta-D-galactosyl-(1->4)-beta-D-glucosyl-(1<->1)-ceramide + H2O <=> D-Galactose + Lactosylceramide (R03618, EC 3.2.1.22). Catalysed by alpha-galactosidase: MUN86_15580, MUN86_25740.
- 2-Methylbut-2-enoyl-CoA <=> (S)-2-Methylbutanoyl-CoA. (S)-2-Methylbutanoyl-CoA + Acceptor <=> 2-Methylbut-2-enoyl-CoA + Reduced acceptor (R03172, EC 1.3.8.1). Catalysed by butyryl-CoA dehydrogenase: MUN86_19915.
- N-Acetyl-D-galactosaminyl-(N-acetylneuraminyl)-D-galactosyl-D-glucosylceramide <=> GM3. N-Acetyl-D-galactosaminyl-(N-acetylneuraminyl)-D-galactosyl-D-glucosylceramide + H2O <=> GM3 + N-Acetyl-D-galactosamine (R04586, EC 3.2.1.52). Catalysed by hexosaminidase: MUN86_16985, MUN86_30225.
- L-Selenocysteine <=> L-Selenocystathionine. O-Phosphorylhomoserine + L-Selenocysteine <=> L-Selenocystathionine + Orthophosphate (R04944, EC 2.5.1.48). Catalysed by cystathionine gamma-synthase: MUN86_04270.
- L-Selenocystathionine <=> Selenohomocysteine. L-Selenocystathionine + H2O <=> Selenohomocysteine + Ammonia + Pyruvate (R04941, EC 4.4.1.13). Catalysed by cysteine-S-conjugate beta-lyase: MUN86_18145.
- Selenohomocysteine <=> L-Selenomethionine. Selenohomocysteine + 5-Methyltetrahydropteroyltri-L-glutamate <=> L-Selenomethionine + Tetrahydropteroyltri-L-glutamate (R09365, EC 2.1.1.13). Catalysed by 5-methyltetrahydrofolate--homocysteine methyltransferase: metH.
- L-Selenomethionine <=> Selenomethionyl-tRNA(Met). ATP + L-Selenomethionine + tRNA(Met) <=> AMP + Diphosphate + Selenomethionyl-tRNA(Met) (R04773, EC 6.1.1.10). Catalysed by methionyl-tRNA synthetase: metG (MUN86_04215).
- L-Selenocysteine <=> L-Selenocystathionine. O-Succinyl-L-homoserine + L-Selenocysteine <=> L-Selenocystathionine + Succinate (R04946, EC 2.5.1.48). Catalysed by cystathionine gamma-synthase: MUN86_04270.
- D-Urobilinogen <=> Bilirubin beta-diglucuronide. Bilirubin beta-diglucuronide + 2 H2O + 3 Reduced acceptor <=> D-Urobilinogen + 2 D-Glucuronate + 3 Acceptor (R04979, EC 3.2.1.31). Catalysed by beta-glucuronidase: MUN86_18240.
- GA2 <=> Lactosylceramide. GA2 + H2O <=> Lactosylceramide + N-Acetyl-D-galactosamine (R03492, EC 3.2.1.52). Catalysed by hexosaminidase: MUN86_16985, MUN86_30225.
- Guanosine 3'-phosphate <=> Guanosine. Guanosine 3'-phosphate + H2O <=> Guanosine + Orthophosphate (R02148, EC 3.1.3.6). Catalysed by 5'/3'-nucleotidase: surE.
- Chloroacetic acid <=> Glycolate. Chloroacetic acid + H2O <=> Glycolate + Hydrochloric acid (R05287, EC 3.8.1.2). Catalysed by 2-haloacid dehalogenase: MUN86_20305, MUN86_22145.
- cis-2-Chloro-4-carboxymethylenebut-2-en-1,4-olide <=> 2-Chloromaleylacetate. cis-2-Chloro-4-carboxymethylenebut-2-en-1,4-olide + H2O <=> 2-Chloromaleylacetate (R05511, EC 3.1.1.45). Catalysed by carboxymethylenebutenolidase: MUN86_08260, MUN86_13760.
- L-Allothreonine <=> Glycine. L-Allothreonine <=> Glycine + Acetaldehyde (R06171, EC 4.1.2.48). Catalysed by threonine aldolase: MUN86_15470.
- (6Z,9Z,12Z)-Octadecatrienoic acid <=> Linoleate. Linoleate + 2 Reduced ferredoxin + Oxygen + 2 H+ <=> (6Z,9Z,12Z)-Octadecatrienoic acid + 2 Oxidized ferredoxin + 2 H2O (R07063, EC 1.14.19.46). Catalysed by sn-1 linoleoyl-lipid 6-desaturase: MUN86_16805.
- 4-Fluoromuconolactone <=> 2-Maleylacetate. 4-Fluoromuconolactone + H2O <=> 2-Maleylacetate + Hydrofluoric acid (R08121, EC 3.1.1.45). Catalysed by carboxymethylenebutenolidase: MUN86_08260, MUN86_13760.
- Linamarin <=> Acetone cyanohydrin. Linamarin + H2O <=> Acetone cyanohydrin + beta-D-Glucose (R10040, EC 3.2.1.21). Catalysed by beta-glucosidase: bglX, MUN86_07205, MUN86_08440, MUN86_25310; beta-glucosidase: MUN86_12895.
- L-Allothreonine <=> L-2-Amino-3-oxobutanoic acid. L-Allothreonine + NADP+ <=> L-2-Amino-3-oxobutanoic acid + NADPH + H+ (R10851, EC 1.1.1.381). Catalysed by 3-hydroxy acid dehydrogenase / malonic semialdehyde reductase: MUN86_09960.
- (S)-2-Aminobutanoate <=> 2-Oxobutanoate. (S)-2-Aminobutanoate + 2-Oxoglutarate <=> 2-Oxobutanoate + L-Glutamate (R10991, EC 2.6.1.42). Catalysed by branched-chain amino acid aminotransferase: MUN86_05240, MUN86_17300.
- H. pylori KDO2-lipid IVA <=> Stearoyl-KDO2-lipid IVA. Octadecanoyl-[acyl-carrier protein] + H. pylori KDO2-lipid IVA <=> Stearoyl-KDO2-lipid IVA + Acyl-carrier protein (R12193, EC 2.3.1.-). Catalysed by Kdo2-lipid IVA lauroyltransferase/acyltransferase: MUN86_05395.
- Acyl-[acyl-carrier protein] <=> Acyl phosphate. Acyl-[acyl-carrier protein] + Orthophosphate <=> Acyl phosphate + Acyl-carrier protein (R12240, EC 2.3.1.274). Catalysed by phosphate acyltransferase: plsX (MUN86_09540).
- Daidzin <=> Daidzein. Daidzin + H2O <=> Daidzein + beta-D-Glucose (R13051, EC 3.2.1.21). Catalysed by beta-glucosidase: bglX, MUN86_07205, MUN86_08440, MUN86_25310; beta-glucosidase: MUN86_12895.
- beta-L-Fucopyranose <=> L-Fucono-1,5-lactone. beta-L-Fucopyranose + NADP+ <=> L-Fucono-1,5-lactone + NADPH + H+ (R13105, EC 1.1.1.435). Catalysed by L-fucose dehydrogenase: MUN86_20630.
- D-Cysteate <=> Pyruvate. D-Cysteate + H2O <=> Pyruvate + HSO3- + Ammonia (R13759). Catalysed by L-cysteate sulfo-lyase: MUN86_23920.
- Acyl-[acyl-carrier protein] + Malonyl-[acyl-carrier protein] <=> 3-Oxoacyl-[acyl-carrier protein] + CO2 + Acyl-carrier protein (R02768, EC 2.3.1.179). Catalysed by 3-oxoacyl-[acyl-carrier-protein] synthase II: fabF.

## Other genes on the map
- MUN86_17710: acyl-CoA desaturase [K00507; EC 1.14.19.1]
- atpB (MUN86_01605): F0F1 ATP synthase subunit A [K02108]
- MUN86_01615: F0F1 ATP synthase subunit B [K02109]
- atpE (MUN86_01610): ATP synthase F0 subunit C [K02110]
- atpA (MUN86_01625): F0F1 ATP synthase subunit alpha [K02111; EC 7.1.2.2, 7.2.2.1]
- atpD (MUN86_04250): F0F1 ATP synthase subunit beta [K02112; EC 7.1.2.2, 7.2.2.1]
- atpH (MUN86_01620): ATP synthase F1 subunit delta [K02113]
- atpC (MUN86_04255): ATP synthase F1 subunit epsilon [K02114]
- atpG (MUN86_01630): ATP synthase F1 subunit gamma [K02115]
- MUN86_17050: cbb3-type cytochrome c oxidase subunit I [K02274; EC 7.1.1.9]
- MUN86_17055: cytochrome c oxidase subunit II [K02275; EC 7.1.1.9]
- MUN86_10480: cytochrome c oxidase subunit III [K02276; EC 7.1.1.9]
- MUN86_17030: cytochrome c oxidase subunit 3 [K02276; EC 7.1.1.9]
- MUN86_17035: cytochrome c oxidase subunit 3 [K02276; EC 7.1.1.9]
- MUN86_17025: cytochrome C oxidase subunit IV family protein [K02277; EC 7.1.1.9]
- nagB (MUN86_30250): glucosamine-6-phosphate deaminase [K02564; EC 3.5.99.6]
- MUN86_17975: glycosyltransferase family 9 protein [K02843; EC 2.4.99.24]
- mtgA (MUN86_10840): monofunctional biosynthetic peptidoglycan transglycosylase [K03814; EC 2.4.99.28]
- MUN86_21110: NAD(P)/FAD-dependent oxidoreductase [K03885; EC 1.6.5.9]
- MUN86_28580: NAD(P)/FAD-dependent oxidoreductase [K03885; EC 1.6.5.9]
- MUN86_01585: transglycosylase domain-containing protein [K05366; EC 2.4.99.28, 3.4.16.4]
- MUN86_17790: transglycosylase domain-containing protein [K05366; EC 2.4.99.28, 3.4.16.4]
- MUN86_03990: transglycosylase domain-containing protein [K05367; EC 2.4.99.28]
- MUN86_02785: peptidoglycan glycosyltransferase [K05515; EC 3.4.16.4]
- MUN86_10610: peptidoglycan glycosyltransferase [K05515; EC 3.4.16.4]
- MUN86_10620: peptidoglycan glycosyltransferase [K05515; EC 3.4.16.4]
- MUN86_16685: D-alanyl-D-alanine carboxypeptidase [K07259; EC 3.4.16.4, 3.4.21.-]
- MUN86_23360: c-type cytochrome [K08738]
- MUN86_11845: LLM class flavin-dependent oxidoreductase [K26058; EC 1.14.14.181]

## Modules complete in this genome
- Lysine biosynthesis, DAP aminotransferase pathway, aspartate => lysine (M00527)
- Valine/isoleucine biosynthesis, pyruvate => valine / 2-oxobutanoate => isoleucine (M00019)
- Cysteine biosynthesis, serine => cysteine (M00021)
- Tryptophan biosynthesis, chorismate => tryptophan (M00023)
- beta-Oxidation, acyl-CoA synthesis (M00086)
- Polyamine biosynthesis, arginine => agmatine => putrescine => spermidine (M00133)
- CMP-KDO biosynthesis, ribulose-5P => CMP-KDO (M00063)
- ADP-LDmanHep biosynthesis, sedoheptulose-7P => ADP-LDmanHep (M00064)
- Citrate cycle, first carbon oxidation, oxaloacetate => 2-oxoglutarate (M00010)
- Glycolysis, core module involving three-carbon compounds (M00002)
- Gluconeogenesis, oxaloacetate => fructose-6P (M00003)
- Glycolysis (Embden-Meyerhof pathway), glucose => pyruvate (M00001)
- Pantothenate biosynthesis, valine/L-aspartate => pantothenate (M00119)
- Methionine biosynthesis, aspartate => homoserine => methionine (M00017)
- Threonine biosynthesis, aspartate => homoserine => threonine (M00018)
- Coenzyme A biosynthesis, pantothenate => CoA (M00120)
- Lycopene biosynthesis, geranylgeranyl-PP => lycopene (M00097)
- Cytochrome c oxidase, prokaryotes (M00155)
- UDP-Glc biosynthesis, Glc => UDP-Glc (M00549)
- Glycine cleavage system (M00621)
- UDP-Gal biosynthesis, Gal => UDP-Gal (M00554)
- Isoleucine biosynthesis, threonine => 2-oxobutanoate => isoleucine (M00570)
- F-type ATPase, prokaryotes and chloroplasts (M00157)
- Phosphate acetyltransferase-acetate kinase pathway, acetyl-CoA => acetate (M00579)
- Leucine biosynthesis, 2-oxoisovalerate => 2-oxoisocaproate (M00432)
- Fatty acid biosynthesis, initiation (M00082)
- Pyruvate oxidation, pyruvate => acetyl-CoA (M00307)
- dTDP-L-Rha biosynthesis, Glc-1P => dTDP-L-Rha (M00793)
- Lipoic acid biosynthesis, plants and bacteria, octanoyl-ACP => dihydrolipoyl-E2/H (M00881)
- Proline degradation, proline => glutamate (M00970)
- Proline metabolism (M00972)
- UDP-GalNAcA biosynthesis, UDP-GlcNAc => UDP-GalNAcA (M01036)
- UDP-GlcA/GalA biosynthesis, UDP-Glc => UDP-GlcA => UDP-GalA (M00999)
- Astaxanthin biosynthesis, beta-carotene => astaxanthin (M01044)
- Zeaxanthin biosynthesis, lycopene => beta-carotene => zeaxanthin (M01045)
